Propanoate metabolism in Methanobrevibacter smithii ATCC 35061
Subsystem of Methanobrevibacter_smithii_ATCC_35061_SEED_model (Waschina/gapseqEval), a genome-scale metabolic model of Methanobrevibacter smithii ATCC 35061. It holds 4 reactions and 2 genes.
The model file names no subsystems; reactions are grouped by the subsystem or pathway that their identifiers have in BiGG, VMH, KEGG or MetaCyc, so a group may be only a fragment of its pathway.

reaction | equation | compartment | EC | gene rule | PMID
(S)-2-Methyl-3-oxopropanoyl-CoA:pyruvate carboxyltransferase | Pyruvate + D-methylmalonyl-CoA ⇌ Oxaloacetate + Propionyl-CoA | cytosol_0 | 2.1.3.1 | fig|420247.28.peg.1261 | -
Malonyl CoA pyruvate carboxytransferase | Pyruvate + Malonyl-CoA ⇌ Acetyl-CoA + Oxaloacetate | cytosol_0 | 2.1.3.1 | fig|420247.28.peg.1261 | -
3 oxopropanoate NADP plus oxidoreductase CoA malonylating | NADP + CoA + 3-Oxopropanoate ⇌ NADPH + H+ + Malonyl-CoA | cytosol_0 | 1.2.1.-, 1.2.1.18, 1.2.1.75 | fig|420247.28.peg.826 | -
glycerone phosphate phosphate lyase methylglyoxal forming | 2-Oxopropanal + Phosphate → Glycerone-phosphate | cytosol_0 | 4.2.3.3 | unknown gene | -

Genes: fig|420247.28.peg.1261, fig|420247.28.peg.826